Beta oxidation of odd-chain fatty acids (mitochondrial) in Homo sapiens
Subsystem of blankName (saracardoso/Metabolic_Models), a genome-scale metabolic model of Homo sapiens. It holds 38 reactions and 12 genes.

reaction | equation | compartment | EC | gene rule | PMID
MAR03170 | FAD + heneicosanoyl-CoA => (2E)-heneicosenoyl-CoA + FADH2 | mitochondria | 1.3.8.7, 1.3.8.8, 1.3.8.9, 1.3.99.- | ACADVL or ACADL or ACADM or ACAD9 | -
MAR03171 | (2E)-heneicosenoyl-CoA + H2O => 3-hydroxyheneicosanoyl-CoA | mitochondria | 4.2.1.17 | HADHA and EHHADH and ECHS1 | -
MAR03172 | 3-hydroxyheneicosanoyl-CoA + NAD+ => 3-oxoheneicosanoyl-CoA + H+ + NADH | mitochondria | 1.1.1.35, 1.1.1.211 | HSD17B10 and HADHA and HADH | -
MAR03173 | 3-oxoheneicosanoyl-CoA + CoA => acetyl-CoA + nonadecanoyl-CoA | mitochondria | 2.3.1.16, 1.1.1.211 | HADHA and HADHB and ACAA2 | -
MAR03174 | FAD + nonadecanoyl-CoA => (2E)-nonadecenoyl-CoA + FADH2 | mitochondria | 1.3.8.7, 1.3.8.8, 1.3.8.9, 1.3.99.- | ACADVL or ACADL or ACADM or ACAD9 | -
MAR03175 | (2E)-nonadecenoyl-CoA + H2O => 3-hydroxynonadecanoyl-CoA | mitochondria | 4.2.1.17 | HADHA and EHHADH and ECHS1 | -
MAR03176 | 3-hydroxynonadecanoyl-CoA + NAD+ => 3-oxononadecanoyl-CoA + H+ + NADH | mitochondria | 1.1.1.35, 1.1.1.211 | HSD17B10 and HADHA and HADH | -
MAR03177 | 3-oxononadecanoyl-CoA + CoA => acetyl-CoA + heptadecanoyl-CoA | mitochondria | 2.3.1.16, 1.1.1.211 | HADHA and HADHB and ACAA2 | -
MAR03178 | FAD + heptadecanoyl-CoA => (2E)-heptadecenoyl-CoA + FADH2 | mitochondria | 1.3.8.7, 1.3.8.8, 1.3.8.9, 1.3.99.- | ACADVL or ACADL or ACADM or ACAD9 | -
MAR03179 | (2E)-heptadecenoyl-CoA + H2O => 3-hydroxyheptadecanoyl-CoA | mitochondria | 4.2.1.17 | HADHA and EHHADH and ECHS1 | -
MAR03180 | 3-hydroxyheptadecanoyl-CoA + NAD+ => 3-oxoheptadecanoyl-CoA + H+ + NADH | mitochondria | 1.1.1.35, 1.1.1.211 | HSD17B10 and HADHA and HADH | -
MAR03181 | 3-oxoheptadecanoyl-CoA + CoA => acetyl-CoA + pentadecanoyl-CoA | mitochondria | 2.3.1.16, 1.1.1.211 | HADHA and HADHB and ACAA2 | -
MAR03182 | FAD + pentadecanoyl-CoA => (2E)-pentadecenoyl-CoA + FADH2 | mitochondria | 1.3.8.7, 1.3.8.8, 1.3.8.9, 1.3.99.- | ACADVL or ACADL or ACADM or ACAD9 | -
MAR03183 | (2E)-pentadecenoyl-CoA + H2O => 3-hydroxypentadecanoyl-CoA | mitochondria | 4.2.1.17 | HADHA and EHHADH and ECHS1 | -
MAR03184 | 3-hydroxypentadecanoyl-CoA + NAD+ => 3-oxopentadecanoyl-CoA + H+ + NADH | mitochondria | 1.1.1.35, 1.1.1.211 | HSD17B10 and HADHA and HADH | -
MAR03185 | 3-oxopentadecanoyl-CoA + CoA => acetyl-CoA + tridecanoyl-CoA | mitochondria | 2.3.1.16, 1.1.1.211 | HADHA and HADHB and ACAA2 | -
MAR03186 | FAD + tridecanoyl-CoA => (2E)-tridecenoyl-CoA + FADH2 | mitochondria | 1.3.8.7, 1.3.8.8, 1.3.8.9, 1.3.99.- | ACADVL or ACADL or ACADM or ACAD9 | -
MAR03187 | (2E)-tridecenoyl-CoA + H2O => 3-hydroxytridecanoyl-CoA | mitochondria | 4.2.1.17 | HADHA and EHHADH and ECHS1 | -
MAR03188 | 3-hydroxytridecanoyl-CoA + NAD+ => 3-oxotridecanoyl-CoA + H+ + NADH | mitochondria | 1.1.1.35, 1.1.1.211 | HSD17B10 and HADHA and HADH | -
MAR03189 | 3-oxotridecanoyl-CoA + CoA => acetyl-CoA + undecanoyl-CoA | mitochondria | 2.3.1.16, 1.1.1.211 | HADHA and HADHB and ACAA2 | -
MAR03190 | FAD + undecanoyl-CoA => (2E)-undecenoyl-CoA + FADH2 | mitochondria | 1.3.8.7, 1.3.99.- | ACADM or ACAD9 | -
MAR03191 | (2E)-undecenoyl-CoA + H2O => 3-hydroxyundecanoyl-CoA | mitochondria | 4.2.1.17 | HADHA and EHHADH and ECHS1 | -
MAR03192 | 3-hydroxyundecanoyl-CoA + NAD+ => 3-oxoundecanoyl-CoA + H+ + NADH | mitochondria | 1.1.1.35, 1.1.1.211 | HSD17B10 and HADHA and HADH | -
MAR03193 | 3-oxoundecanoyl-CoA + CoA => acetyl-CoA + nonanoyl-CoA | mitochondria | 2.3.1.16, 1.1.1.211 | HADHA and HADHB and ACAA2 | -
MAR03194 | FAD + nonanoyl-CoA => (2E)-nonenoyl-CoA + FADH2 | mitochondria | 1.3.8.7, 1.3.99.- | ACADM or ACAD9 | -
MAR03195 | (2E)-nonenoyl-CoA + H2O => 3-hydroxynonanoyl-CoA | mitochondria | 4.2.1.17 | HADHA and EHHADH and ECHS1 | -
MAR03196 | 3-hydroxynonanoyl-CoA + NAD+ => 3-oxononanoyl-CoA + H+ + NADH | mitochondria | 1.1.1.35, 1.1.1.211 | HSD17B10 and HADHA and HADH | -
MAR03197 | 3-oxononanoyl-CoA + CoA => acetyl-CoA + heptanoyl-CoA | mitochondria | 2.3.1.16, 1.1.1.211 | HADHA and HADHB and ACAA2 | -
MAR03198 | FAD + heptanoyl-CoA => (2E)-heptenoyl-CoA + FADH2 | mitochondria | 1.3.8.7, 1.3.99.- | ACADM or ACAD9 | -
MAR03199 | (2E)-heptenoyl-CoA + H2O => 3-hydroxyheptanoyl-CoA | mitochondria | 4.2.1.17 | HADHA and EHHADH and ECHS1 | -
MAR03200 | 3-hydroxyheptanoyl-CoA + NAD+ => 3-oxoheptanoyl-CoA + H+ + NADH | mitochondria | 1.1.1.35, 1.1.1.211 | HSD17B10 and HADHA and HADH | -
MAR03201 | 3-oxoheptanoyl-CoA + CoA => acetyl-CoA + pentanoyl-CoA | mitochondria | 2.3.1.16, 1.1.1.211 | HADHA and HADHB and ACAA2 | -
MAR03202 | FAD + pentanoyl-CoA => (2E)-pentenoyl-CoA + FADH2 | mitochondria | 1.3.8.5 | ACADSB | -
MAR03203 | (2E)-pentenoyl-CoA + H2O => 3-hydroxypentanoyl-CoA | mitochondria | 4.2.1.17 | HADHA and EHHADH and ECHS1 | -
MAR03204 | 3-hydroxypentanoyl-CoA + NAD+ => 3-oxopentanoyl-CoA + H+ + NADH | mitochondria | 1.1.1.35, 1.1.1.211 | HSD17B10 and HADHA and HADH | -
MAR03205 | 3-oxopentanoyl-CoA + CoA => acetyl-CoA + propanoyl-CoA | mitochondria | 2.3.1.16, 1.1.1.211 | HADHA and HADHB and ACAA2 | -
MAR03396 | (10Z)-heptadecenoyl-CoA + 7 CoA + 6 FAD + 7 H2O + 7 NAD+ => 7 acetyl-CoA + 6 FADH2 + 7 H+ + 7 NADH + propanoyl-CoA | mitochondria | - | - | -
MAR03397 | 9-heptadecenoyl-CoA + 7 CoA + 6 FAD + 7 H2O + 7 NAD+ => 7 acetyl-CoA + 6 FADH2 + 7 H+ + 7 NADH + propanoyl-CoA | mitochondria | - | - | -